sf301 (PaulineGHG/aucomana): ppGpp biosynthesis
Organism: an organism or community that the file does not name
6 reactions and 4 genes.

1. nucleoside diphosphate kinase
   GDP + ATP -> ADP + GTP  (cytosol)
   Genes: SF2564

2. (p)ppGpp synthetase I (GTP pyrophosphokinase)
   ATP + GDP -> AMP + ppGpp + H+  (cytosol)
   Genes: (SF2797) or (SF3690)

3. Guanosine-3',5'-bis(diphosphate) 3'-pyrophosphohydrolase
   ppGpp + H2O -> diphosphate + GDP  (cytosol)
   Genes: SF3690

4. (p)ppGpp synthetase I (GTP pyrophosphokinase)
   ATP + GTP -> pppGpp + AMP + H+  (cytosol)
   Genes: (SF2797) or (SF3690)

5. guanosine pentaphosphatase, exopolyphosphatase
   H2O + pppGpp -> ppGpp + H+ + phosphate  (cytosol)
   Genes: SF3852

6. guanosine 3'-diphosphate 5'-triphosphate 3'-diphosphatase
   pppGpp + H2O -> GTP + diphosphate  (cytosol)
   Genes: SF3690

Genes: SF2564, SF2797, SF3690, SF3852